# Homologous recombination - Bacillus thuringiensis YWC2-8
KEGG pathway bthy03440
Organism: Bacillus thuringiensis YWC2-8 (Prokaryotes > Bacteria > Bacilli > Bacillus)
The steps and any description are KEGG's general ones. This genome's genes are matched to them by orthology.
Only part of this genome's gene assignments is listed here.
Class: Genetic Information Processing > Replication and repair

## Genes
* dnaE (AQ980_06855): DNA polymerase III subunit alpha [K02337; EC 2.7.7.7]
* AQ980_01690: DNA polymerase III subunit gamma/tau [K02343; EC 2.7.7.7]
* AQ980_06980: Replication initiation and membrane attachment protein [K03346]
* AQ980_18135: exonuclease [K03546]
* AQ980_07710: ATP-dependent DNA helicase RuvA [K03550]
* AQ980_32190: recombinase RecU [K03700]
* polC (AQ980_10840): DNA polymerase III subunit alpha, Gram-positive type [K03763; EC 2.7.7.7]
* AQ980_24440: ATP-dependent helicase [K16898; EC 5.6.2.4, 3.1.-.-]
